Soybean_GSMM (LucianaMartins26/DielModels): curcumin glucoside biosynthesis
Organism: an organism or community that the file does not name
8 reactions and 1 gene.
The model file names no subsystems; reactions are grouped by the subsystem or pathway that their identifiers have in BiGG, VMH, KEGG or MetaCyc, so a group may be only a fragment of its pathway.

1. UDP-glucose:curcumin glucosyltransferase (RXN-7062_c)
   UDP-α-D-glucose + curcumin → curcumin monoglucoside + H+ + UDP  (cytosol)
   Genes: GN7V-49660

2. UDP-glucose:curcumin-monoglucoside glucosyltransferase (RXN-7063_c)
   UDP-α-D-glucose + curcumin monoglucoside → curcumin diglucoside + H+ + UDP  (cytosol)
   Genes: GN7V-49660

3. RXN-7065 (RXN-7065_c)
   UDP-α-D-glucose + curcumin diglucoside → curcumin 4'-O-β-D-gentiobiosyl 4''-O-β-D-glucoside + H+ + UDP  (cytosol)

4. RXN-7067 (RXN-7067_c)
   UDP-α-D-glucose + curcumin 4'-O-β-D-gentiobiosyl 4''-O-β-D-glucoside → curcumin 4',4''-O-β-D-digentiobioside + H+ + UDP  (cytosol)

5. RXN-7064 (RXN-7064_c)
   UDP-α-D-glucose + curcumin monoglucoside → curcumin 4'-O-β-D-gentiobioside + H+ + UDP  (cytosol)

6. curcumin 4'-O-β-D-gentiobioside 1,6-glucosyltransferase (RXN-13813_c)
   UDP-α-D-glucose + curcumin 4'-O-β-D-gentiobioside → curcumin 4'-O-β-D-gentiotrioside + H+ + UDP  (cytosol)

7. curcumin 4'-O-β-D-gentiotrioside 1,6-glucosyltransferase (RXN-13814_c)
   UDP-α-D-glucose + curcumin 4'-O-β-D-gentiotrioside → curcumin 4'-O-β-D-gentiotetraside + H+ + UDP  (cytosol)

8. RXN-7066 (RXN-7066_c)
   UDP-α-D-glucose + curcumin 4'-O-β-D-gentiobioside → curcumin 4'-O-β-D-gentiobiosyl 4''-O-β-D-glucoside + H+ + UDP  (cytosol)